Pathway: D-Amino acid metabolism - Mesorhizobium sp. WSM4904
KEGG pathway mews00470
Organism: Mesorhizobium sp. WSM4904 (Prokaryotes > Bacteria > Alphaproteobacteria > Mesorhizobium)
The steps and any description are KEGG's general ones. This genome's genes are matched to them by orthology.
Only part of this genome's gene assignments is listed here.
Class: Metabolism > Metabolism of other amino acids

## Reactions
- D-Ornithine <=> 5-Amino-2-oxopentanoic acid. D-Ornithine + 2-Oxo acid <=> 5-Amino-2-oxopentanoic acid + D-Amino acid (R02459, EC 2.6.1.21). Catalysed by D-alanine transaminase: QAZ47_21310.
- D-Arginine <=> 5-Guanidino-2-oxopentanoate. D-Arginine + 2-Oxo acid <=> 5-Guanidino-2-oxopentanoate + D-Amino acid (R02924, EC 2.6.1.21). Catalysed by D-alanine transaminase: QAZ47_21310.
- L-Alanine <=> D-Alanine (R00401, EC 5.1.1.1). Catalysed by alanine racemase: alr (QAZ47_07565).
- D-Alanine <=> Pyruvate. D-Alanine + 2-Oxoglutarate <=> Pyruvate + D-Glutamate (R01148, EC 2.6.1.21). Catalysed by D-alanine transaminase: QAZ47_21310.
- D-Alanine <=> Pyruvate. D-Amino acid + Pyruvate <=> 2-Oxo acid + D-Alanine (R01344, EC 2.6.1.21). Catalysed by D-alanine transaminase: QAZ47_21310.
- L-Aspartate <=> D-Aspartate (R00491, EC 5.1.1.13). Catalysed by aspartate racemase: QAZ47_29460.
- D-Glutamine => D-Glutamate. D-Glutamine + H2O <=> D-Glutamate + Ammonia (R01579, EC 3.5.1.2). Catalysed by glutaminase: QAZ47_21790; phosphoribosylformylglycinamidine synthase subunit PurQ / glutaminase: purQ (QAZ47_19510).
- D-Glutamate => UDP-N-acetylmuramoyl-L-alanyl-D-glutamate. ATP + UDP-N-acetylmuramoyl-L-alanine + D-Glutamate <=> ADP + Orthophosphate + UDP-N-acetylmuramoyl-L-alanyl-D-glutamate (R02783, EC 6.3.2.9). Catalysed by UDP-N-acetylmuramoylalanine--D-glutamate ligase: murD (QAZ47_16460).
- L-Glutamate <=> D-Glutamate (R00260, EC 5.1.1.3). Catalysed by glutamate racemase: murI (QAZ47_19435).
- D-Phenylalanine <=> Phenylpyruvate. D-Phenylalanine + 2-Oxoglutarate <=> Phenylpyruvate + D-Glutamate (R01582, EC 2.6.1.21). Catalysed by D-alanine transaminase: QAZ47_21310.
- LL-2,6-Diaminoheptanedioate <=> meso-2,6-Diaminoheptanedioate (R02735, EC 5.1.1.7). Catalysed by diaminopimelate epimerase: dapF (QAZ47_04645).
- meso-2,6-Diaminoheptanedioate => L-Lysine. meso-2,6-Diaminoheptanedioate <=> L-Lysine + CO2 (R00451, EC 4.1.1.20). Catalysed by diaminopimelate decarboxylase: lysA (QAZ47_09355).
- D-Lysine => 6-Amino-2-oxohexanoate. D-Lysine + 2-Oxo acid <=> 6-Amino-2-oxohexanoate + D-Amino acid (R02851, EC 2.6.1.21). Catalysed by D-alanine transaminase: QAZ47_21310.
